EMBL GEMs Anaerostipes hadrus BPB5: Glutamate metabolism
Organism: Anaerostipes hadrus BPB5
3 reactions and 3 genes.
The model file names no subsystems; reactions are grouped by the subsystem or pathway that their identifiers have in BiGG, VMH, KEGG or MetaCyc, so a group may be only a fragment of its pathway.

- ATP + L-Glutamate + Ammonium => ADP + L-Glutamine + H+ + Phosphate in the cytosol. Glutamine synthetase (EC 6.3.1.2), encoded by WP_008391992.1 or WP_008392136.1.
- L-Glutamate + H2O + NAD+ => 2-Oxoglutarate + H+ + NADH + Ammonium in the cytosol. Glutamate dehydrogenase  NAD (EC 1.4.1.4), encoded by WP_077326302.1.
- L-Glutamate + H2O + NADP+ <=> 2-Oxoglutarate + H+ + NADPH + Ammonium in the cytosol. Glutamate dehydrogenase (NADP) (EC 1.4.1.4), encoded by WP_077326302.1.

Genes: WP_008391992.1, WP_008392136.1, WP_077326302.1